Staphylococcus aureus RF122 SEED model (ModelSEED/ProjectNotebooks): Sucrose utilization
Organism: Staphylococcus aureus RF122
3 reactions and 2 genes.

1. Raffinose fructohydrolase, EC 3.2.1.26
   H2O + Melitose <=> D-Fructose + Melibiose  (cytosol)
   Genes: peg.1865

2. ATP:D-fructose 6-phosphotransferase, EC 2.7.1.1
   ATP + D-Fructose <=> ADP + D-fructose-6-phosphate  (cytosol)
   Genes: peg.1864

3. Sucrose 6-phosphate fructohydrolase, EC 3.2.1.26
   H2O + 6-Phosphosucrose <=> D-glucose-6-phosphate + D-Fructose  (cytosol)
   Genes: peg.1865

Genes: peg.1865, peg.1864